One subsystem of AGORA2 Staphylococcus aureus M0252, a genome-scale metabolic model of Staphylococcus aureus M0252, version 2.01: 4 reactions and 3 genes.

1. Aminobutyraldehyde Dehydrogenase, EC 1.2.1.-, 1.2.1.19, 1.2.1.3
   4-Aminobutanal + H2O + NAD+ → 4-Aminobutanoate + 2 H+ + NADH  (cytosol)
   Genes: SY9_RS05940 or SY9_RS05340

2. 4-Aminobutyraldehyde:nad[c]+ oxidoreductase, EC 1.2.1.3
   4-Aminobutanal + H2O + NADP+ ⇌ 4-Aminobutanoate + 2 H+ + NADPH  (cytosol)
   Genes: SY9_RS05340 or SY9_RS05940

3. Aspartate 1-Decarboxylase, EC 4.1.1.11, 4.1.1.15
   L-aspartate + H+ → beta-alanine + CO2  (cytosol)
   Genes: 1157019.3.841.peg

4. Beta-Aminopropion Aldehyde:NAD+ Oxidoreductase
   beta-Aminopropion aldehyde + H2O + NAD+ → beta-alanine + 2 H+ + NADH  (cytosol)
   Genes: SY9_RS05940 or SY9_RS05340

Subsystem: Beta-alanine metabolism